One subsystem of blankName (MetNetComp/sbml2escher), a genome-scale metabolic model of Homo sapiens: 102 reactions and 106 genes.

- ATP + glycerol => ADP + H+ + sn-glycerol-3-phosphate in the mitochondria. ATP:glycerol 3-phosphotransferase (EC 2.7.1.30), encoded by GK5 or GK2 or GK or GK3 [GK3P]. PMID 6316940.
- sn-glycerol-3-phosphate + acyl-CoA pool => CoA + 1-acylglycerol-3P pool in the mitochondria. acyl-CoA:sn-glycerol-3-phosphate 1-O-acyltransferase (EC 2.3.1.15), encoded by GPAM or GPAT3 or GPAT4 or GPAT2. PMID 12573444, 17170135, 17389595.
- 1-acylglycerol-3P pool + acyl-CoA pool => CoA + phosphatidate-CL pool in the mitochondria. acyl-CoA:1-acyl-sn-glycerol-3-phosphate 2-O-acyltransferase (EC 2.3.1.51), encoded by ABHD5 or AGPAT4 or MBOAT2 or AGPAT5 or AGPAT3 or AGPAT2 or MBOAT1 or LCLAT1 or AGPAT1. PMID 16620771.
- CTP + H+ + phosphatidate-CL pool => CDP-diacylglycerol-CL pool + PPi in the mitochondria. MAR00581 (EC 2.7.7.41), encoded by CDS2 or CDS1. PMID 1330695, 9115637.
- CDP-diacylglycerol-CL pool + sn-glycerol-3-phosphate => CMP + H+ + PGP-CL pool in the mitochondria. MAR00582 (EC 2.7.8.5), encoded by PGS1. PMID 10799718, 12531542, 566612.
- H2O + PGP-CL pool => PG-CL pool + Pi in the mitochondria. MAR00584 (EC 3.1.3.27), no gene assigned. PMID 10799718, 12531542, 566612.
- CDP-diacylglycerol-CL pool + PG-CL pool => CL pool + CMP + H+ in the mitochondria. CDP-diacylglycerol:phosphatidylglycerol 3-phosphatidyltransferase (EC 2.7.8.-), encoded by CRLS1. PMID 10799718, 12531542, 1550861, 566612, 7833797.
- DHAP + H+ + NADH => NAD+ + sn-glycerol-3-phosphate in the cytosol. sn-Glycerol-3-phosphate:NAD+ 2-oxidoreductase (EC 1.1.1.8), encoded by GPD1L or GPD1. PMID 16460752, 17045662, 7772607.
- CDP-glycerol + H2O <=> CMP + 2 H+ + sn-glycerol-3-phosphate in the cytosol. CDPglycerol phosphoglycerohydrolase, encoded by ADPRM.
- sn-glycerol-3-phosphate + CDP-diacylglycerol-CL pool => CMP + H+ + PGP-CL pool in the cytosol. Phosphatidyl-CMP: Glycerophosphate Phosphatidyltransferase (EC 2.7.8.11), encoded by PGS1. PMID 10799718.
- H2O + PGP-CL pool => Pi + PG-CL pool in the cytosol. Phosphatidylglycerol Phosphate Phosphatase (Homo Sapiens) (EC 3.1.3.27), encoded by PTPMT1. PMID 10799718.
- PG-CL pool + CDP-diacylglycerol-CL pool => CL pool + CMP + H+ in the cytosol. Cardiolipin Synthase (Homo Sapiens) (EC 2.3.1.21), encoded by CRLS1. PMID 10799718.
- DHAP + H+ + NADH => NAD+ + sn-glycerol-3-phosphate in the peroxisome. sn-Glycerol-3-phosphate:NAD+ 2-oxidoreductase (EC 1.1.1.8), encoded by GPD1L or GPD1. PMID 17045662, 7772607.
- 1-acylglycerol-3P pool + acyl-CoA pool => CoA + phosphatidate-LD-PC pool in the cytosol. acyl-CoA:1-acyl-sn-glycerol-3-phosphate 2-O-acyltransferase (EC 2.3.1.51), encoded by ABHD5 or AGPAT4 or MBOAT2 or AGPAT5 or AGPAT3 or AGPAT2 or MBOAT1 or LCLAT1 or AGPAT1. PMID 16620771.
- H2O + phosphatidate-LD-PC pool => 1,2-diacylglycerol-LD-PC pool + Pi in the cytosol. 1,2-diacyl-sn-glycerol 3-phosphate phosphohydrolase (EC 3.1.3.4), encoded by PLPP1 or LPIN2 or PLPPR2 or PLPPR4 or PLPPR3 or LPIN3 or LPIN1 or PLPP2 or PLPP5 or PLPP3 or PLPP4. PMID 8403799, 9370313.
- 1,2-diacylglycerol-LD-PC pool + CDP-choline => CMP + H+ + PC-LD pool in the cytosol. MAR00625 (EC 2.7.8.2), encoded by CHPT1 or CEPT1. PMID 3029085, 6295501.
- PC-LD pool + serine => choline + PS-LD pool in the cytosol. MAR00623 (EC 2.7.8.29), encoded by PTDSS1. PMID 10718344, 10600531.
- ATP + choline => ADP + H+ + phosphocholine in the cytosol. ATP:choline phosphotransferase (EC 2.7.1.32), encoded by CHKB or CHKA. PMID 11964179, 1618328, 199433, 9370318.
- CTP + H+ + phosphocholine => CDP-choline + PPi in the cytosol. CTP:choline-phosphate cytidylyltransferase (EC 2.7.7.15), encoded by PCYT1B or PCYT1A. PMID 10480912, 2557076, 8385107, 9593753.
- 1,2-diacylglycerol-bile-PC pool + CDP-choline => bile-PC pool + CMP + H+ in the cytosol. MAR00468 (EC 2.7.8.2), encoded by CHPT1 or CEPT1. PMID 3029085, 6295501.
- H2O + phosphocholine => choline + Pi in the cytosol. Phosphocholine phosphohydrolase (EC 3.1.3.75), encoded by PHOSPHO1.
- acetyl-CoA + choline => acetylcholine + CoA in the cytosol. Acetyl-CoA:choline O-acetyltransferase (EC 2.3.1.6), encoded by CHAT.
- acetylcholine + H2O => acetate + choline + H+ in the cytosol. Acetylcholine aectylhydrolase (EC 3.1.1.7, 3.1.1.8), encoded by ACHE or BCHE.
- H+ + PS-LD pool => CO2 + PE-LD pool in the cytosol. Phsophatidyl-L-serine carboxy-lyase (EC 4.1.1.65), encoded by PISD.
- PE-LD pool + serine => ethanolamine + PS-LD pool in the cytosol. L-1-phosphatidylethanolamine:L-serine phosphatidyltransferase (EC 2.7.8.29), encoded by PTDSS2. PMID 15052332.
- ethanolamine => acetaldehyde + H+ + NH3 in the cytosol. ethanolamine ammonia-lyase (acetaldehyde-forming) (EC 4.3.1.7), no gene assigned.
- ATP + ethanolamine => ADP + ethanolamine-phosphate + H+ in the cytosol. ATP:ethanolamine O-phosphotransferase (EC 2.7.1.82), encoded by CHKB or CHKA or ETNK1 or ETNK2. PMID 216713, 9370318.
- ethanolamine-phosphate + H2O => ethanolamine + Pi in the cytosol. Phosphoethanolamine phosphohydrolase (EC 3.1.3.75), encoded by PHOSPHO1. PMID 14983068.
- CTP + ethanolamine-phosphate + H+ => CDP-ethanolamine + PPi in the cytosol. CTP:ethanolamine-phosphate cytidylyltransferase (EC 2.7.7.14), encoded by PCYT2. PMID 8385107.
- 1,2-diacylglycerol-LD-PE pool + CDP-ethanolamine => CMP + H+ + PE-LD pool in the cytosol. CDPethanolamine:1,2-diacylglycerol ethanolaminephosphotransferase (EC 2.7.8.1), encoded by CEPT1 or SELENOI. PMID 17132865.
- H2O + PE-LD pool => ethanolamine + H+ + phosphatidate-LD-PE pool in the cytosol. phosphatidylethanolamine phosphatidohydrolase (EC 3.1.4.4), encoded by PLD1 or PLD2. PMID 1869526.
- H2O + phosphatidate-LD-PE pool => 1,2-diacylglycerol-LD-PE pool + Pi in the cytosol. 1,2-diacyl-sn-glycerol 3-phosphate phosphohydrolase (EC 3.1.3.4), encoded by PLPP1 or LPIN2 or PLPPR2 or PLPPR4 or PLPPR3 or LPIN3 or LPIN1 or PLPP2 or PLPP5 or PLPP3 or PLPP4. PMID 8403799, 9370313.
- H2O + PE-LD pool => 1-acyl-PE pool + H+ + fatty acid pool in the cytosol. phosphatidylethanolamine 2-acylhydrolase (EC 3.1.1.4), encoded by PLA2G10 or PLA2G3 or PLA2G4C or PLA2G4A or PLA2G2D or PLA2G12A or PLA2G5 or PLA2G2F or PLA2G4D or PLB1 or PLA2G4F or PLA2G1B or PLAAT3 or PLA2G6 or PLA2G4E or PLA2G2A or PLA2G2E or PLA2G4B.
- 1-acyl-PE pool + acyl-CoA pool => CoA + PE-LD pool in the cytosol. Acyl-CoA:1-acyl-sn-glycero-3-phosphoethanolamine O-acyltransferase (EC 2.3.1.23), encoded by LPCAT2 or LPCAT3 or LPCAT1 or LPCAT4.
- PE-LD pool + SAM => H+ + PE-NME-LD pool + SAH in the cytosol. S-adenosyl-L-methionine:phosphatidylethanolamine N-methyltransferase (EC 2.1.1.17), encoded by PEMT.
- PE-NME-LD pool + SAM => H+ + PPE-NME2-LD pool + SAH in the cytosol. S-adenosyl-L-methionine:phosphatidyl-N-methylethanolamine N-methyltransferase (EC 2.1.1.17), encoded by PEMT. PMID 12431977.
- PPE-NME2-LD pool + SAM => H+ + PC-LD pool + SAH in the cytosol. S-adenosyl-L-methionine:phosphatidyl-N-dimethylethanolamine N-methyltransferase (EC 2.1.1.17), encoded by PEMT. PMID 12431977.
- H2O + PC-LD pool => choline + H+ + phosphatidate-LD-PC pool in the cytosol. phosphatidylcholine phosphatidohydrolase (EC 3.1.4.4), encoded by PLD1 or PLD2 or PLD6. PMID 10425394, 10818442, 1869526.
- H2O + PC-LD pool => 2-lysolecithin pool + H+ + fatty acid pool in the cytosol. phosphatidylcholine 2-acylhydrolase (EC 3.1.1.4), encoded by PLA2G10 or PLA2G3 or PLA2G4C or PLA2G4A or PLA2G2D or PLA2G12A or PLA2G5 or PLA2G2F or PLA2G4D or PLB1 or PLA2G4F or PLA2G1B or PLAAT3 or PLA2G6 or PLA2G4E or PLA2G2A or PLA2G2E or PLA2G4B. PMID 11275266, 14744027, 7356635.
- 2-lysolecithin pool + acyl-CoA pool => CoA + PC-LD pool in the cytosol. Acyl-CoA:1-acyl-sn-glycero-3-phosphocholine O-acyltransferase (EC 2.3.1.23), encoded by LPCAT2 or LPCAT3 or LPCAT1 or LPCAT4.
- cholesterol + PC-LD pool => 2-lysolecithin pool + cholesterol-ester pool in the cytosol. Phosphatidylcholine:sterol O-acyltransferase (EC 2.3.1.43), encoded by LCAT. PMID 4335615, 4340992, 9829992.
- 2-lysolecithin pool + H2O => H+ + sn-glycerol-3-PC + fatty acid pool in the cytosol. 1-Acyl-sn-glycero-3-phosphocholine acylhydrolase (EC 3.1.1.5), encoded by LYPLA2 or PNPLA6 or PLA2G15 or PLA2G4A or LYPLA1 or PNPLA7 or PNPLA8 or PLB1 or ASPG or CLCF1.
- H2O + sn-glycerol-3-PC => choline + H+ + sn-glycerol-3-phosphate in the cytosol. sn-Glycero-3-phosphocholine glycerophosphohydrolase (EC 3.1.4.2), encoded by GPCPD1.
- H2O + sn-glycerol-3-PC => glycerol + H+ + phosphocholine in the cytosol. sn-Glycero-3-phosphocholine cholinephosphohydrolase (EC 3.1.4.38), encoded by ENPP6.
- ATP + glycerol => ADP + H+ + sn-glycerol-3-phosphate in the cytosol. ATP:glycerol 3-phosphotransferase (EC 2.7.1.30), encoded by GK5 or GK2 or GK or GK3 [GK3P]. PMID 15845384, 6316940.
- H2O + sn-glycerol-3-PC => choline + H+ + Glycerol 2-Phosphate in the cytosol. Glycerophosphocholine Phosphodiesterase (EC 3.1.4.2), encoded by GPCPD1. PMID 182119, 3829393.
- alkyl-glycerone-3-phosphate + 2 H+ + NADPH + fatty acid pool => 2-acyl-1-alkyl-sn-glycero-3-phosphate + H2O + NADP+ in the cytosol. MAR07597, no gene assigned.
- 1-acyl-PE pool + H2O => H+ + sn-glycerol-3-PE + fatty acid pool in the cytosol. 1-Acyl-sn-glycero-3-phosphoethanolamine aldehydohydrolase (EC 3.1.1.5), encoded by LYPLA2 or PNPLA6 or PLA2G15 or PLA2G4A or LYPLA1 or PNPLA7 or PNPLA8 or PLB1 or ASPG or CLCF1.
- H2O + sn-glycerol-3-PE => ethanolamine + H+ + sn-glycerol-3-phosphate in the cytosol. sn-Glycero-3-phosphoethanolamine glycerophosphohydrolase (EC 3.1.4.2), encoded by GPCPD1.
- 1,2-diacylglycerol-LD-PS pool + CDP-ethanolamine => CMP + H+ + PE-PS-LD pool in the cytosol. CDPethanolamine:1,2-diacylglycerol ethanolaminephosphotransferase (EC 2.7.8.1), encoded by CEPT1 or SELENOI. PMID 17132865.
- CO2 + PE-PS-LD pool => H+ + PS-LD pool in the cytosol. Phsophatidyl-L-serine carboxy-lyase (EC 4.1.1.65), encoded by PISD. PMID 15052332, 6859873, 9211308.
- H2O + PS-LD pool => H+ + phosphatidate-LD-PS pool + serine in the cytosol. MAR00660 (EC 3.1.4.4), encoded by PLD1 or PLD2. PMID 11182251.
- H2O + phosphatidate-LD-PS pool => 1,2-diacylglycerol-LD-PS pool + Pi in the cytosol. 1,2-diacyl-sn-glycerol 3-phosphate phosphohydrolase (EC 3.1.3.4), encoded by PLPP1 or LPIN2 or PLPPR2 or PLPPR4 or PLPPR3 or LPIN3 or LPIN1 or PLPP2 or PLPP5 or PLPP3 or PLPP4. PMID 8403799, 9370313.
- ethanolamine-phosphate + SAM => H+ + N-methylethanolamine-phosphate + SAH in the cytosol. S-Adenosyl-L-methionine:ethanolamine-phosphate N-methyltransferase (EC 2.1.1.103), encoded by CYP27A1. PMID 2403362.
- N-methylethanolamine-phosphate + SAM => 2 H+ + phosphodimethylethanolamine + SAH in the cytosol. S-Adenosyl-L-methionine:methylethanolamine phosphate N-methyltransferase (EC 2.1.1.103), encoded by CYP27A1. PMID 2403362.
- phosphodimethylethanolamine + SAM => phosphocholine + SAH in the cytosol. S-Adenosyl-L-methionine:phosphodimethylethanolamine N-methyltransferase (EC 2.1.1.103), encoded by CYP27A1. PMID 2403362.
- 1-acylglycerol-3P pool + acyl-CoA pool => CoA + phosphatidate-LD-PE pool in the cytosol. acyl-CoA:1-acyl-sn-glycerol-3-phosphate 2-O-acyltransferase (EC 2.3.1.51), encoded by ABHD5 or AGPAT4 or MBOAT2 or AGPAT5 or AGPAT3 or AGPAT2 or MBOAT1 or LCLAT1 or AGPAT1. PMID 16620771.
- 1-acylglycerol-3P pool + acyl-CoA pool => CoA + phosphatidate-LD-PS pool in the cytosol. acyl-CoA:1-acyl-sn-glycerol-3-phosphate 2-O-acyltransferase (EC 2.3.1.51), encoded by ABHD5 or AGPAT4 or MBOAT2 or AGPAT5 or AGPAT3 or AGPAT2 or MBOAT1 or LCLAT1 or AGPAT1. PMID 16620771.
- 1-acylglycerol-3P pool + acyl-CoA pool => CoA + phosphatidate-LD-PI pool in the cytosol. acyl-CoA:1-acyl-sn-glycerol-3-phosphate 2-O-acyltransferase (EC 2.3.1.51), encoded by ABHD5 or AGPAT4 or MBOAT2 or AGPAT5 or AGPAT3 or AGPAT2 or MBOAT1 or LCLAT1 or AGPAT1. PMID 16620771.
- H2O + phosphatidate-LD-PI pool => 1,2-diacylglycerol-LD-PI pool + Pi in the cytosol. 1,2-diacyl-sn-glycerol 3-phosphate phosphohydrolase (EC 3.1.3.4), encoded by PLPP1 or LPIN2 or PLPPR2 or PLPPR4 or PLPPR3 or LPIN3 or LPIN1 or PLPP2 or PLPP5 or PLPP3 or PLPP4. PMID 8403799, 9370313.
- CTP + H+ + phosphatidate-LD-PI pool => CDP-diacylglycerol-LD-PI pool + PPi in the cytosol. Phosphatidate Cytidylyltransferase (EC 2.7.7.41), encoded by CDS2 or CDS1. PMID 1330695, 9370329.
- CDP-diacylglycerol-LD-PI pool + inositol => CMP + H+ + PI pool in the cytosol. CDP-diacylglycerol:myo-inositol 3-phosphatidyltransferase (EC 2.7.8.11), encoded by CDIPT. PMID 9370331.
- 1-acylglycerol-3P pool + acyl-CoA pool => CoA + phosphatidate-LD-SM pool in the cytosol. acyl-CoA:1-acyl-sn-glycerol-3-phosphate 2-O-acyltransferase (EC 2.3.1.51), encoded by ABHD5 or AGPAT4 or MBOAT2 or AGPAT5 or AGPAT3 or AGPAT2 or MBOAT1 or LCLAT1 or AGPAT1. PMID 16620771.
- H2O + phosphatidate-LD-SM pool => 1,2-diacylglycerol-LD-SM pool + Pi in the cytosol. 1,2-diacyl-sn-glycerol 3-phosphate phosphohydrolase (EC 3.1.3.4), encoded by PLPP1 or LPIN2 or PLPPR2 or PLPPR4 or PLPPR3 or LPIN3 or LPIN1 or PLPP2 or PLPP5 or PLPP3 or PLPP4. PMID 8403799, 9370313.
- 1-acylglycerol-3P-bile-PC pool + acyl-CoA-bile-PC pool => CoA + phosphatidate-bile-PC pool in the cytosol. acyl-CoA:1-acyl-sn-glycerol-3-phosphate 2-O-acyltransferase (EC 2.3.1.51), encoded by ABHD5 or AGPAT4 or MBOAT2 or AGPAT5 or AGPAT3 or AGPAT2 or MBOAT1 or LCLAT1 or AGPAT1. PMID 16620771.
- H2O + phosphatidate-bile-PC pool => 1,2-diacylglycerol-bile-PC pool + Pi in the cytosol. 1,2-diacyl-sn-glycerol 3-phosphate phosphohydrolase (EC 3.1.3.4), encoded by PLPP1 or LPIN2 or PLPPR2 or PLPPR4 or PLPPR3 or LPIN3 or LPIN1 or PLPP2 or PLPP5 or PLPP3 or PLPP4. PMID 15258914, 17463059.
- CDP-diacylglycerol-LD-PI pool + inositol => CMP + H+ + PI pool in the endoplasmic reticulum. CDP-diacylglycerol:myo-inositol 3-phosphatidyltransferase (EC 2.7.8.11), encoded by CDIPT. PMID 9370331.
- NADP+ + 1-acylglycerol-3P pool <=> acylglycerone-phosphate + H+ + NADPH in the cytosol. MAR07591 (EC 1.1.1.2), encoded by AKR1A1. PMID 7669785.
- acylglycerone-phosphate + Hydroxy Alkyl Chain => alkyl-glycerone-3-phosphate + H+ + fatty acid pool in the peroxisome. 1-Acyl-glycerone-3-phosphate:long-chain-alcohol O-3-phospho-2-oxopropanyltransferase (EC 2.5.1.26), encoded by AGPS.
- 1-alkyl-2-acylglycerophosphoethanolamine + H+ + NADPH + O2 => 2 H2O + NADP+ + O-1-alk-1-enyl-2-acyl-sn-glycero-3-phosphoethanolamine in the cytosol. plasmanylethanolamine,ferrocytochrome b5:oxygen oxidoreductase (plasmenylethanolamine-forming) (EC 1.14.99.19), no gene assigned.
- 2-acetyl-1-alkyl-sn-glycero-3-phosphocholine + H2O => 1-organyl-2-lyso-sn-glycero-3-phosphocholine + acetate + H+ in the extracellular. 1-Alkyl-2-acetyl-sn-glycero-3-phosphocholine acetohydrolase (EC 3.1.1.47), encoded by PLA2G7.
- ATP + glycerone => ADP + DHAP + H+ in the extracellular. ATP:glycerone phosphotransferase (EC 2.7.1.29), encoded by TKFC.
- acetylcholine + CoA <=> acetyl-CoA + choline in the nucleus. Acetyl-CoA:choline O-acetyltransferase (EC 2.3.1.6), encoded by CHAT.
- acetylcholine + H2O => acetate + choline + H+ in the extracellular. Acetylcholine aectylhydrolase (EC 3.1.1.7, 3.1.1.8), encoded by ACHE or BCHE.
- 2-acetyl-1-alkyl-sn-glycero-3-phosphocholine + H2O => 1-alkyl-2-lysoglycerol-3-phosphocholine + acetate + H+ in the extracellular. 1-Alkyl-2-acetyl-sn-glycero-3-phosphocholine acetohydrolase (EC 3.1.1.47), encoded by PLA2G7.
- 1-radyl-2-acyl-sn-glycero-3-phosphocholine + H2O => 1-alkyl-2-lysoglycerol-3-phosphocholine + H+ + fatty acid pool in the cytosol. MAR08522, no gene assigned.
- 1-alkyl-2-lysoglycerol-3-phosphocholine + acetyl-CoA => 2-acetyl-1-alkyl-sn-glycero-3-phosphocholine + CoA in the cytosol. Acetyl-CoA:1-alkyl-sn-glycero-3-phosphocholine 2-O-acetyltransferase, encoded by LPCAT2 or LPCAT1 or LPCAT4.
- 2-acetyl-1-alkyl-sn-glycero-3-phosphocholine + H2O => 1-organyl-2-lyso-sn-glycero-3-phosphocholine + acetate + H+ in the cytosol. 1-Alkyl-2-acetyl-sn-glycero-3-phosphocholine acetohydrolase (EC 3.1.1.47), encoded by PAFAH1B1 or PAFAH1B3 or PAFAH2 or ASPG or PAFAH1B2.
- 1-organyl-2-lyso-sn-glycero-3-phosphocholine + acetyl-CoA => 2-acetyl-1-alkyl-sn-glycero-3-phosphocholine + CoA in the cytosol. Acetyl-CoA:1-alkyl-sn-glycero-3-phosphocholine 2-O-acetyltransferase (EC 2.3.1.67), encoded by LPCAT2 or LPCAT1.
- 2-acetyl-1-alkyl-sn-glycero-3-phosphocholine + H2O => 1-alkyl-2-lysoglycerol-3-phosphocholine + acetate + H+ in the cytosol. 1-Alkyl-2-acetyl-sn-glycero-3-phosphocholine acetohydrolase (EC 3.1.1.47), encoded by PAFAH1B1 or PAFAH1B3 or PAFAH2 or ASPG or PAFAH1B2.
- 1-alkyl-2-lysoglycerol-3-phosphocholine + H2O => choline + H+ + 1-Alkyl-Sn-Glycerol 3-Phosphate in the cytosol. MAR03824 (EC 1.14.14.1), no gene assigned.
- acetyl-CoA + 1-Alkyl-Sn-Glycerol 3-Phosphate <=> CoA + 1-Alkyl-2-Acetyl-Sn-Glycerol 3-Phosphate in the cytosol. MAR03382, no gene assigned.
- H2O + 1-Alkyl-2-Acetyl-Sn-Glycerol 3-Phosphate <=> 1-alkyl-2-acetyl-sn-glycerol + Pi in the cytosol. Alkylacetylglycerophosphatase (EC 3.1.3.59), no gene assigned. PMID 8786821.
- H2O + PC-LD pool => choline + H+ + phosphatidate-LD-PC pool in the Golgi apparatus. phosphatidylcholine phosphatidohydrolase (EC 3.1.4.4), encoded by PLD1 or PLD2.
- DHAP + H2O => Pi + glycerone in the cytosol. Alkaline Phosphatase (EC 3.1.3.1), encoded by ALPL or ALPP or ALPG or ALPI. PMID 3042787.
- CTP + H+ + phosphatidate-LD-PI pool => PPi + CDP-diacylglycerol-LD-PI pool in the mitochondria. Phosphatidate Cytidylyltransferase (EC 2.7.7.41), encoded by CDS2 or CDS1.
- 1,2-diacylglycerol-LD-TAG pool + ATP <=> ADP + H+ + phosphatidate-LD-TAG pool in the nucleus. Diacylglycerol Phosphate Kinase (Homo Sapiens) (EC 2.7.1.107), encoded by DGKZ or DGKI.
- PE-LD pool + 3 SAM => 3 H+ + PC-LD pool + 3 SAH in the endoplasmic reticulum. Phosphatidylethanolamine N-Methyltransferase (EC 2.1.1.17), encoded by PEMT. PMID 9989271.
- H2O + PC-LD pool => choline + H+ + phosphatidate-LD-PC pool in the endoplasmic reticulum. phosphatidylcholine phosphatidohydrolase (EC 3.1.4.4), encoded by PLD1 or PLD2.
- H+ + PS-LD pool => CO2 + PE-LD pool in the mitochondria. Phosphatidylserine Decarboxylase (EC 4.1.1.65), encoded by PISD. PMID 15052331, 9370338.
- PE-LD pool + 3 SAM => 3 H+ + 3 SAH + PC-LD pool in the mitochondria. Phosphatidylethanolamine N-Methyltransferase (EC 2.1.1.17), encoded by PEMT. PMID 9989271.
- H2O + PC-LD pool => choline + H+ + phosphatidate-LD-PC pool in the mitochondria. Choline Phosphatase (EC 3.1.4.4), encoded by PLD1. PMID 11481335, 8530346.
- SAM + Phosphatidyl-N-Methylethanolamine => 2 H+ + SAH + Phosphatidyl-N-Dimethylethanolamine in the mitochondria. Phosphatidylethanolamine N-Methyltransferase (EC 2.1.1.17), encoded by PEMT. PMID 12431977.
- SAM + Phosphatidyl-N-Dimethylethanolamine => SAH + PC-LD pool in the mitochondria. Phosphatidylethanolamine N-Methyltransferase (EC 2.1.1.17), encoded by PEMT. PMID 12431977.
- SAM + Phosphatidyl-N-Methylethanolamine => 2 H+ + SAH + Phosphatidyl-N-Dimethylethanolamine in the endoplasmic reticulum. Phosphatidylethanolamine N-Methyltransferase (EC 2.1.1.17), encoded by PEMT. PMID 12431977.
- SAM + Phosphatidyl-N-Dimethylethanolamine => PC-LD pool + SAH in the endoplasmic reticulum. Phosphatidylethanolamine N-Methyltransferase (EC 2.1.1.17), encoded by PEMT. PMID 12431977.
- H+ + NADPH + 1-Acylglycerone 3-Phosphate => NADP+ + Lysophosphatidic Acid in the cytosol. Alcohol Dehydrogenase (NADP+) (EC 1.1.1.2), encoded by AKR1A1. PMID 7669785.
- alkyl-glycerone-3-phosphate + H+ + NADPH => NADP+ + 1-Alkyl-Sn-Glycerol 3-Phosphate in the cytosol. Alcohol Dehydrogenase (NADP+) (EC 1.1.1.2), encoded by AKR1A1. PMID 3615425.
- H2O + PS-LD pool => H+ + serine + phosphatidate-LD-PS pool in the Golgi apparatus. Phospholipase D (EC 3.1.4.4), encoded by PLD1. PMID 11182251.
- H2O + PS-LD pool => H+ + serine + phosphatidate-LD-PS pool in the endoplasmic reticulum. Phospholipase D (EC 3.1.4.4), encoded by PLD1. PMID 11182251.
- Very Low Density Lipoprotein [cytosol] => Very Low Density Lipoprotein [extracellular]. Secretion of VLDL, no gene assigned. PMID 12624568. ISBN:9781904798323;ISBN:9781282335806
- Chylomicron Lipoprotein [cytosol] => Chylomicron Lipoprotein [extracellular]. Secretion of Chylomicron, no gene assigned. PMID 12624568. ISBN:9781904798323;ISBN:9781282335806

Genes: GK5, GK2, GK, GK3, CHPT1, CEPT1, GPD1L, GPD1, ADPRM, GPAM, GPAT3, GPAT4, GPAT2, ABHD5, AGPAT4, MBOAT2, AGPAT5, AGPAT3, AGPAT2, MBOAT1, LCLAT1, AGPAT1, CDS2, CDS1, PGS1, CRLS1, PLPP1, LPIN2, PLPPR2, PLPPR4, PLPPR3, LPIN3, LPIN1, PLPP2, PLPP5, PLPP3, PLPP4, CDIPT, SELENOI, PISD, PTDSS2, PTDSS1, PLD1, PLD2, PLD6, PLA2G10, PLA2G3, PLA2G4C, PLA2G4A, PLA2G2D, PLA2G12A, PLA2G5, PLA2G2F, PLA2G4D, PLB1, PLA2G4F, PLA2G1B, PLAAT3, PLA2G6, PLA2G4E, PLA2G2A, PLA2G2E, PLA2G4B, LPCAT2, LPCAT3, LPCAT1, LPCAT4, LYPLA2, PNPLA6, PLA2G15, LYPLA1, PNPLA7, PNPLA8, ASPG, CLCF1, LCAT, GPCPD1, CHKB, CHKA, PCYT1B, PCYT1A, CHAT, ACHE, BCHE, ETNK1, ETNK2, PHOSPHO1, PCYT2, PEMT, CYP27A1, AKR1A1, AGPS, PAFAH1B1, PAFAH1B3, PAFAH2, PAFAH1B2, PLA2G7, TKFC, ENPP6, ALPL, ALPP, ALPG, ALPI, DGKZ, DGKI, PTPMT1

Subsystem: Glycerophospholipid metabolism